Model Exported from COBRA Toolbox (emilpaulitz/PCM): Water-water cycle (part 51 of 57)
Organism: an organism or community that the file does not name
1323 reactions and 61 genes.

1169. photosystem II, EC 1.10.3.9
   2 H2O, water [chloroplast] + 4 H+, proton [chloroplast] + 4 Photon [chloroplast] + 2 Plastoquinone-9 [chloroplast] + 0.00847227 prot_G00279 [chloroplast] + 0.0043989 prot_G00287 [chloroplast] + 0.00585607 prot_G00307 [chloroplast] + 0.00411388 prot_G00566 [chloroplast] + 0.00354605 prot_G00567 [chloroplast] + 0.00863284 prot_G00585 [chloroplast] + 0.0105903 prot_G00714 [chloroplast] + 0.00334461 prot_G00915 [chloroplast] + 0.00747528 prot_G01159 [chloroplast] + 0.0170967 prot_G01604 [chloroplast] + 0.00884852 prot_G01678 [chloroplast] + 0.00340117 prot_G01683 [chloroplast] + 0.0118793 prot_G01703 [chloroplast] + 0.0266649 prot_G01705 [chloroplast] + 0.00342562 prot_P56779 [chloroplast] + 0.00150243 prot_P56781 [chloroplast] + 0.0025454 prot_P56782 [chloroplast] + 0.00239724 prot_P56790 [chloroplast] + 0.00163125 prot_P60129 [chloroplast] + 0.00139477 prot_P61839 [chloroplast] + 0.00161446 prot_P62095 [chloroplast] + 0.00152104 prot_P62100 [chloroplast] + 0.00138054 prot_P62109 [chloroplast] + 0.00172321 prot_P62113 [chloroplast] → O2, oxygen [chloroplast] + 4 H+, proton [thylakoidLumen] + 2 Plastoquinol-9 [chloroplast]
   Genes: ATTaz_0_CG10110 and ATTaz_0_CG10250 and ATTaz_0_CG10360 and ATTaz_0_CG10850 and ATTaz_0_CG11000 and ATTaz_0_1G42060 and ATTaz_0_1G59500 and ATTaz_0_1G70150 and ATTaz_0_2G13910 and ATTaz_0_2G29660 and ATTaz_0_2G29860 and ATTaz_0_3G30370 and ATTaz_0_3G46400 and ATTaz_0_4G14310 and AtCg00070 and AtCg00080 and AtCg00220 and AtCg00300 and AtCg00550 and AtCg00560 and AtCg00570 and AtCg00580 and AtCg00690 and AtCg00700

1170. photosystem II, EC 1.10.3.9
   2 H2O, water [chloroplast] + 4 H+, proton [chloroplast] + 4 Photon [chloroplast] + 2 Plastoquinone-9 [chloroplast] + 0.00847227 prot_G00279 [chloroplast] + 0.0043989 prot_G00287 [chloroplast] + 0.00585607 prot_G00307 [chloroplast] + 0.00411388 prot_G00566 [chloroplast] + 0.00354605 prot_G00567 [chloroplast] + 0.00863284 prot_G00585 [chloroplast] + 0.0105903 prot_G00714 [chloroplast] + 0.00334461 prot_G00915 [chloroplast] + 0.00747528 prot_G01159 [chloroplast] + 0.0118793 prot_G01641 [chloroplast] + 0.00340117 prot_G01676 [chloroplast] + 0.0266649 prot_G01705 [chloroplast] + 0.0170967 prot_G01706 [chloroplast] + 0.0114665 prot_G01724 [chloroplast] + 0.00342562 prot_P56779 [chloroplast] + 0.00150243 prot_P56781 [chloroplast] + 0.0025454 prot_P56782 [chloroplast] + 0.00239724 prot_P56790 [chloroplast] + 0.00163125 prot_P60129 [chloroplast] + 0.00139477 prot_P61839 [chloroplast] + 0.00161446 prot_P62095 [chloroplast] + 0.00152104 prot_P62100 [chloroplast] + 0.00138054 prot_P62109 [chloroplast] + 0.00172321 prot_P62113 [chloroplast] → O2, oxygen [chloroplast] + 4 H+, proton [thylakoidLumen] + 2 Plastoquinol-9 [chloroplast]
   Genes: ATTaz_0_CG10050 and ATTaz_0_CG10310 and ATTaz_0_CG10360 and ATTaz_0_CG10860 and ATTaz_0_CG10990 and ATTaz_0_1G42060 and ATTaz_0_1G59500 and ATTaz_0_1G70150 and ATTaz_0_2G13910 and ATTaz_0_2G29660 and ATTaz_0_2G29860 and ATTaz_0_3G30370 and ATTaz_0_3G46400 and ATTaz_0_4G14310 and AtCg00070 and AtCg00080 and AtCg00220 and AtCg00300 and AtCg00550 and AtCg00560 and AtCg00570 and AtCg00580 and AtCg00690 and AtCg00700

1171. photosystem II, EC 1.10.3.9
   2 H2O, water [chloroplast] + 4 H+, proton [chloroplast] + 4 Photon [chloroplast] + 2 Plastoquinone-9 [chloroplast] + 0.00847227 prot_G00279 [chloroplast] + 0.0043989 prot_G00287 [chloroplast] + 0.00585607 prot_G00307 [chloroplast] + 0.00411388 prot_G00566 [chloroplast] + 0.00354605 prot_G00567 [chloroplast] + 0.00863284 prot_G00585 [chloroplast] + 0.00334461 prot_G00915 [chloroplast] + 0.00721216 prot_G01119 [chloroplast] + 0.0106272 prot_G01304 [chloroplast] + 0.0170967 prot_G01604 [chloroplast] + 0.00340117 prot_G01676 [chloroplast] + 0.00884852 prot_G01678 [chloroplast] + 0.0118793 prot_G01703 [chloroplast] + 0.0266649 prot_G01705 [chloroplast] + 0.00342562 prot_P56779 [chloroplast] + 0.00150243 prot_P56781 [chloroplast] + 0.0025454 prot_P56782 [chloroplast] + 0.00239724 prot_P56790 [chloroplast] + 0.00163125 prot_P60129 [chloroplast] + 0.00139477 prot_P61839 [chloroplast] + 0.00161446 prot_P62095 [chloroplast] + 0.00152104 prot_P62100 [chloroplast] + 0.00138054 prot_P62109 [chloroplast] + 0.00172321 prot_P62113 [chloroplast] → O2, oxygen [chloroplast] + 4 H+, proton [thylakoidLumen] + 2 Plastoquinol-9 [chloroplast]
   Genes: ATTaz_0_CG10110 and ATTaz_0_CG10250 and ATTaz_0_CG10360 and ATTaz_0_CG10850 and ATTaz_0_CG10860 and ATTaz_0_1G42060 and ATTaz_0_1G59500 and ATTaz_0_1G70150 and ATTaz_0_2G13910 and ATTaz_0_2G29660 and ATTaz_0_2G29860 and ATTaz_0_3G30370 and ATTaz_0_4G28460 and ATTaz_0_5G64940 and AtCg00070 and AtCg00080 and AtCg00220 and AtCg00300 and AtCg00550 and AtCg00560 and AtCg00570 and AtCg00580 and AtCg00690 and AtCg00700

1172. photosystem II, EC 1.10.3.9
   2 H2O, water [chloroplast] + 4 H+, proton [chloroplast] + 4 Photon [chloroplast] + 2 Plastoquinone-9 [chloroplast] + 0.00847227 prot_G00279 [chloroplast] + 0.0043989 prot_G00287 [chloroplast] + 0.00585607 prot_G00307 [chloroplast] + 0.00411388 prot_G00566 [chloroplast] + 0.00354605 prot_G00567 [chloroplast] + 0.00863284 prot_G00585 [chloroplast] + 0.0105903 prot_G00714 [chloroplast] + 0.00334461 prot_G00915 [chloroplast] + 0.00747528 prot_G01159 [chloroplast] + 0.0170967 prot_G01604 [chloroplast] + 0.0118793 prot_G01641 [chloroplast] + 0.00340117 prot_G01683 [chloroplast] + 0.0266649 prot_G01705 [chloroplast] + 0.0114665 prot_G01724 [chloroplast] + 0.00342562 prot_P56779 [chloroplast] + 0.00150243 prot_P56781 [chloroplast] + 0.0025454 prot_P56782 [chloroplast] + 0.00239724 prot_P56790 [chloroplast] + 0.00163125 prot_P60129 [chloroplast] + 0.00139477 prot_P61839 [chloroplast] + 0.00161446 prot_P62095 [chloroplast] + 0.00152104 prot_P62100 [chloroplast] + 0.00138054 prot_P62109 [chloroplast] + 0.00172321 prot_P62113 [chloroplast] → O2, oxygen [chloroplast] + 4 H+, proton [thylakoidLumen] + 2 Plastoquinol-9 [chloroplast]
   Genes: ATTaz_0_CG10050 and ATTaz_0_CG10310 and ATTaz_0_CG10360 and ATTaz_0_CG10850 and ATTaz_0_CG11000 and ATTaz_0_1G42060 and ATTaz_0_1G59500 and ATTaz_0_1G70150 and ATTaz_0_2G13910 and ATTaz_0_2G29660 and ATTaz_0_2G29860 and ATTaz_0_3G30370 and ATTaz_0_3G46400 and ATTaz_0_4G14310 and AtCg00070 and AtCg00080 and AtCg00220 and AtCg00300 and AtCg00550 and AtCg00560 and AtCg00570 and AtCg00580 and AtCg00690 and AtCg00700

1173. photosystem II, EC 1.10.3.9
   2 H2O, water [chloroplast] + 4 H+, proton [chloroplast] + 4 Photon [chloroplast] + 2 Plastoquinone-9 [chloroplast] + 0.00847227 prot_G00279 [chloroplast] + 0.0043989 prot_G00287 [chloroplast] + 0.00585607 prot_G00307 [chloroplast] + 0.00411388 prot_G00566 [chloroplast] + 0.00354605 prot_G00567 [chloroplast] + 0.00863284 prot_G00585 [chloroplast] + 0.0105903 prot_G00714 [chloroplast] + 0.00334461 prot_G00915 [chloroplast] + 0.00747528 prot_G01159 [chloroplast] + 0.00340117 prot_G01626 [chloroplast] + 0.011025 prot_G01648 [chloroplast] + 0.0266649 prot_G01705 [chloroplast] + 0.0170967 prot_G01706 [chloroplast] + 0.0114665 prot_G01724 [chloroplast] + 0.00342562 prot_P56779 [chloroplast] + 0.00150243 prot_P56781 [chloroplast] + 0.0025454 prot_P56782 [chloroplast] + 0.00239724 prot_P56790 [chloroplast] + 0.00163125 prot_P60129 [chloroplast] + 0.00139477 prot_P61839 [chloroplast] + 0.00161446 prot_P62095 [chloroplast] + 0.00152104 prot_P62100 [chloroplast] + 0.00138054 prot_P62109 [chloroplast] + 0.00172321 prot_P62113 [chloroplast] → O2, oxygen [chloroplast] + 4 H+, proton [thylakoidLumen] + 2 Plastoquinol-9 [chloroplast]
   Genes: ATTaz_0_CG10190 and ATTaz_0_CG10310 and ATTaz_0_CG10360 and ATTaz_0_CG10710 and ATTaz_0_CG10990 and ATTaz_0_1G42060 and ATTaz_0_1G59500 and ATTaz_0_1G70150 and ATTaz_0_2G13910 and ATTaz_0_2G29660 and ATTaz_0_2G29860 and ATTaz_0_3G30370 and ATTaz_0_3G46400 and ATTaz_0_4G14310 and AtCg00070 and AtCg00080 and AtCg00220 and AtCg00300 and AtCg00550 and AtCg00560 and AtCg00570 and AtCg00580 and AtCg00690 and AtCg00700

1174. photosystem II, EC 1.10.3.9
   2 H2O, water [chloroplast] + 4 H+, proton [chloroplast] + 4 Photon [chloroplast] + 2 Plastoquinone-9 [chloroplast] + 0.00847227 prot_G00279 [chloroplast] + 0.0043989 prot_G00287 [chloroplast] + 0.00585607 prot_G00307 [chloroplast] + 0.00411388 prot_G00566 [chloroplast] + 0.00354605 prot_G00567 [chloroplast] + 0.00863284 prot_G00585 [chloroplast] + 0.0105903 prot_G00714 [chloroplast] + 0.00334461 prot_G00915 [chloroplast] + 0.00747528 prot_G01159 [chloroplast] + 0.0170967 prot_G01589 [chloroplast] + 0.011025 prot_G01648 [chloroplast] + 0.00340117 prot_G01683 [chloroplast] + 0.0266649 prot_G01705 [chloroplast] + 0.0114665 prot_G01724 [chloroplast] + 0.00342562 prot_P56779 [chloroplast] + 0.00150243 prot_P56781 [chloroplast] + 0.0025454 prot_P56782 [chloroplast] + 0.00239724 prot_P56790 [chloroplast] + 0.00163125 prot_P60129 [chloroplast] + 0.00139477 prot_P61839 [chloroplast] + 0.00161446 prot_P62095 [chloroplast] + 0.00152104 prot_P62100 [chloroplast] + 0.00138054 prot_P62109 [chloroplast] + 0.00172321 prot_P62113 [chloroplast] → O2, oxygen [chloroplast] + 4 H+, proton [thylakoidLumen] + 2 Plastoquinol-9 [chloroplast]
   Genes: ATTaz_0_CG10190 and ATTaz_0_CG10310 and ATTaz_0_CG10360 and ATTaz_0_CG10700 and ATTaz_0_CG11000 and ATTaz_0_1G42060 and ATTaz_0_1G59500 and ATTaz_0_1G70150 and ATTaz_0_2G13910 and ATTaz_0_2G29660 and ATTaz_0_2G29860 and ATTaz_0_3G30370 and ATTaz_0_3G46400 and ATTaz_0_4G14310 and AtCg00070 and AtCg00080 and AtCg00220 and AtCg00300 and AtCg00550 and AtCg00560 and AtCg00570 and AtCg00580 and AtCg00690 and AtCg00700

1175. photosystem II, EC 1.10.3.9
   2 H2O, water [chloroplast] + 4 H+, proton [chloroplast] + 4 Photon [chloroplast] + 2 Plastoquinone-9 [chloroplast] + 0.00847227 prot_G00279 [chloroplast] + 0.0043989 prot_G00287 [chloroplast] + 0.00585607 prot_G00307 [chloroplast] + 0.00411388 prot_G00566 [chloroplast] + 0.00354605 prot_G00567 [chloroplast] + 0.00863284 prot_G00585 [chloroplast] + 0.0105903 prot_G00714 [chloroplast] + 0.00334461 prot_G00915 [chloroplast] + 0.00747528 prot_G01159 [chloroplast] + 0.00340117 prot_G01583 [chloroplast] + 0.0170967 prot_G01589 [chloroplast] + 0.0118793 prot_G01703 [chloroplast] + 0.0266649 prot_G01705 [chloroplast] + 0.0114665 prot_G01724 [chloroplast] + 0.00342562 prot_P56779 [chloroplast] + 0.00150243 prot_P56781 [chloroplast] + 0.0025454 prot_P56782 [chloroplast] + 0.00239724 prot_P56790 [chloroplast] + 0.00163125 prot_P60129 [chloroplast] + 0.00139477 prot_P61839 [chloroplast] + 0.00161446 prot_P62095 [chloroplast] + 0.00152104 prot_P62100 [chloroplast] + 0.00138054 prot_P62109 [chloroplast] + 0.00172321 prot_P62113 [chloroplast] → O2, oxygen [chloroplast] + 4 H+, proton [thylakoidLumen] + 2 Plastoquinol-9 [chloroplast]
   Genes: ATTaz_0_CG10110 and ATTaz_0_CG10310 and ATTaz_0_CG10360 and ATTaz_0_CG10700 and ATTaz_0_CG11080 and ATTaz_0_1G42060 and ATTaz_0_1G59500 and ATTaz_0_1G70150 and ATTaz_0_2G13910 and ATTaz_0_2G29660 and ATTaz_0_2G29860 and ATTaz_0_3G30370 and ATTaz_0_3G46400 and ATTaz_0_4G14310 and AtCg00070 and AtCg00080 and AtCg00220 and AtCg00300 and AtCg00550 and AtCg00560 and AtCg00570 and AtCg00580 and AtCg00690 and AtCg00700

1176. photosystem II, EC 1.10.3.9
   2 H2O, water [chloroplast] + 4 H+, proton [chloroplast] + 4 Photon [chloroplast] + 2 Plastoquinone-9 [chloroplast] + 0.00847227 prot_G00279 [chloroplast] + 0.0043989 prot_G00287 [chloroplast] + 0.00585607 prot_G00307 [chloroplast] + 0.00411388 prot_G00566 [chloroplast] + 0.00354605 prot_G00567 [chloroplast] + 0.00863284 prot_G00585 [chloroplast] + 0.0105903 prot_G00714 [chloroplast] + 0.00334461 prot_G00915 [chloroplast] + 0.00747528 prot_G01159 [chloroplast] + 0.0170967 prot_G01604 [chloroplast] + 0.011025 prot_G01648 [chloroplast] + 0.00340117 prot_G01676 [chloroplast] + 0.00884852 prot_G01678 [chloroplast] + 0.0266649 prot_G01705 [chloroplast] + 0.00342562 prot_P56779 [chloroplast] + 0.00150243 prot_P56781 [chloroplast] + 0.0025454 prot_P56782 [chloroplast] + 0.00239724 prot_P56790 [chloroplast] + 0.00163125 prot_P60129 [chloroplast] + 0.00139477 prot_P61839 [chloroplast] + 0.00161446 prot_P62095 [chloroplast] + 0.00152104 prot_P62100 [chloroplast] + 0.00138054 prot_P62109 [chloroplast] + 0.00172321 prot_P62113 [chloroplast] → O2, oxygen [chloroplast] + 4 H+, proton [thylakoidLumen] + 2 Plastoquinol-9 [chloroplast]
   Genes: ATTaz_0_CG10190 and ATTaz_0_CG10250 and ATTaz_0_CG10360 and ATTaz_0_CG10850 and ATTaz_0_CG10860 and ATTaz_0_1G42060 and ATTaz_0_1G59500 and ATTaz_0_1G70150 and ATTaz_0_2G13910 and ATTaz_0_2G29660 and ATTaz_0_2G29860 and ATTaz_0_3G30370 and ATTaz_0_3G46400 and ATTaz_0_4G14310 and AtCg00070 and AtCg00080 and AtCg00220 and AtCg00300 and AtCg00550 and AtCg00560 and AtCg00570 and AtCg00580 and AtCg00690 and AtCg00700

1177. photosystem II, EC 1.10.3.9
   2 H2O, water [chloroplast] + 4 H+, proton [chloroplast] + 4 Photon [chloroplast] + 2 Plastoquinone-9 [chloroplast] + 0.00847227 prot_G00279 [chloroplast] + 0.0043989 prot_G00287 [chloroplast] + 0.00585607 prot_G00307 [chloroplast] + 0.00411388 prot_G00566 [chloroplast] + 0.00354605 prot_G00567 [chloroplast] + 0.00863284 prot_G00585 [chloroplast] + 0.0105903 prot_G00714 [chloroplast] + 0.00334461 prot_G00915 [chloroplast] + 0.00747528 prot_G01159 [chloroplast] + 0.0118793 prot_G01641 [chloroplast] + 0.00340117 prot_G01676 [chloroplast] + 0.00884852 prot_G01678 [chloroplast] + 0.0266649 prot_G01705 [chloroplast] + 0.0170967 prot_G01706 [chloroplast] + 0.00342562 prot_P56779 [chloroplast] + 0.00150243 prot_P56781 [chloroplast] + 0.0025454 prot_P56782 [chloroplast] + 0.00239724 prot_P56790 [chloroplast] + 0.00163125 prot_P60129 [chloroplast] + 0.00139477 prot_P61839 [chloroplast] + 0.00161446 prot_P62095 [chloroplast] + 0.00152104 prot_P62100 [chloroplast] + 0.00138054 prot_P62109 [chloroplast] + 0.00172321 prot_P62113 [chloroplast] → O2, oxygen [chloroplast] + 4 H+, proton [thylakoidLumen] + 2 Plastoquinol-9 [chloroplast]
   Genes: ATTaz_0_CG10050 and ATTaz_0_CG10250 and ATTaz_0_CG10360 and ATTaz_0_CG10860 and ATTaz_0_CG10990 and ATTaz_0_1G42060 and ATTaz_0_1G59500 and ATTaz_0_1G70150 and ATTaz_0_2G13910 and ATTaz_0_2G29660 and ATTaz_0_2G29860 and ATTaz_0_3G30370 and ATTaz_0_3G46400 and ATTaz_0_4G14310 and AtCg00070 and AtCg00080 and AtCg00220 and AtCg00300 and AtCg00550 and AtCg00560 and AtCg00570 and AtCg00580 and AtCg00690 and AtCg00700

1178. photosystem II, EC 1.10.3.9
   2 H2O, water [chloroplast] + 4 H+, proton [chloroplast] + 4 Photon [chloroplast] + 2 Plastoquinone-9 [chloroplast] + 0.00847227 prot_G00279 [chloroplast] + 0.0043989 prot_G00287 [chloroplast] + 0.00585607 prot_G00307 [chloroplast] + 0.00411388 prot_G00566 [chloroplast] + 0.00354605 prot_G00567 [chloroplast] + 0.00863284 prot_G00585 [chloroplast] + 0.0105903 prot_G00714 [chloroplast] + 0.00334461 prot_G00915 [chloroplast] + 0.00747528 prot_G01159 [chloroplast] + 0.0170967 prot_G01604 [chloroplast] + 0.0118793 prot_G01641 [chloroplast] + 0.00884852 prot_G01678 [chloroplast] + 0.00340117 prot_G01683 [chloroplast] + 0.0266649 prot_G01705 [chloroplast] + 0.00342562 prot_P56779 [chloroplast] + 0.00150243 prot_P56781 [chloroplast] + 0.0025454 prot_P56782 [chloroplast] + 0.00239724 prot_P56790 [chloroplast] + 0.00163125 prot_P60129 [chloroplast] + 0.00139477 prot_P61839 [chloroplast] + 0.00161446 prot_P62095 [chloroplast] + 0.00152104 prot_P62100 [chloroplast] + 0.00138054 prot_P62109 [chloroplast] + 0.00172321 prot_P62113 [chloroplast] → O2, oxygen [chloroplast] + 4 H+, proton [thylakoidLumen] + 2 Plastoquinol-9 [chloroplast]
   Genes: ATTaz_0_CG10050 and ATTaz_0_CG10250 and ATTaz_0_CG10360 and ATTaz_0_CG10850 and ATTaz_0_CG11000 and ATTaz_0_1G42060 and ATTaz_0_1G59500 and ATTaz_0_1G70150 and ATTaz_0_2G13910 and ATTaz_0_2G29660 and ATTaz_0_2G29860 and ATTaz_0_3G30370 and ATTaz_0_3G46400 and ATTaz_0_4G14310 and AtCg00070 and AtCg00080 and AtCg00220 and AtCg00300 and AtCg00550 and AtCg00560 and AtCg00570 and AtCg00580 and AtCg00690 and AtCg00700

1179. photosystem II, EC 1.10.3.9
   2 H2O, water [chloroplast] + 4 H+, proton [chloroplast] + 4 Photon [chloroplast] + 2 Plastoquinone-9 [chloroplast] + 0.00847227 prot_G00279 [chloroplast] + 0.0043989 prot_G00287 [chloroplast] + 0.00585607 prot_G00307 [chloroplast] + 0.00411388 prot_G00566 [chloroplast] + 0.00354605 prot_G00567 [chloroplast] + 0.00863284 prot_G00585 [chloroplast] + 0.0105903 prot_G00714 [chloroplast] + 0.00334461 prot_G00915 [chloroplast] + 0.00747528 prot_G01159 [chloroplast] + 0.00340117 prot_G01583 [chloroplast] + 0.0170967 prot_G01597 [chloroplast] + 0.011025 prot_G01648 [chloroplast] + 0.0266649 prot_G01705 [chloroplast] + 0.0114665 prot_G01724 [chloroplast] + 0.00342562 prot_P56779 [chloroplast] + 0.00150243 prot_P56781 [chloroplast] + 0.0025454 prot_P56782 [chloroplast] + 0.00239724 prot_P56790 [chloroplast] + 0.00163125 prot_P60129 [chloroplast] + 0.00139477 prot_P61839 [chloroplast] + 0.00161446 prot_P62095 [chloroplast] + 0.00152104 prot_P62100 [chloroplast] + 0.00138054 prot_P62109 [chloroplast] + 0.00172321 prot_P62113 [chloroplast] → O2, oxygen [chloroplast] + 4 H+, proton [thylakoidLumen] + 2 Plastoquinol-9 [chloroplast]
   Genes: ATTaz_0_CG10190 and ATTaz_0_CG10310 and ATTaz_0_CG10360 and ATTaz_0_CG10560 and ATTaz_0_CG11080 and ATTaz_0_1G42060 and ATTaz_0_1G59500 and ATTaz_0_1G70150 and ATTaz_0_2G13910 and ATTaz_0_2G29660 and ATTaz_0_2G29860 and ATTaz_0_3G30370 and ATTaz_0_3G46400 and ATTaz_0_4G14310 and AtCg00070 and AtCg00080 and AtCg00220 and AtCg00300 and AtCg00550 and AtCg00560 and AtCg00570 and AtCg00580 and AtCg00690 and AtCg00700

1180. photosystem II, EC 1.10.3.9
   2 H2O, water [chloroplast] + 4 H+, proton [chloroplast] + 4 Photon [chloroplast] + 2 Plastoquinone-9 [chloroplast] + 0.00847227 prot_G00279 [chloroplast] + 0.0043989 prot_G00287 [chloroplast] + 0.00585607 prot_G00307 [chloroplast] + 0.00411388 prot_G00566 [chloroplast] + 0.00354605 prot_G00567 [chloroplast] + 0.00863284 prot_G00585 [chloroplast] + 0.0105903 prot_G00714 [chloroplast] + 0.00334461 prot_G00915 [chloroplast] + 0.00747528 prot_G01159 [chloroplast] + 0.00340117 prot_G01626 [chloroplast] + 0.011025 prot_G01648 [chloroplast] + 0.00884852 prot_G01678 [chloroplast] + 0.0266649 prot_G01705 [chloroplast] + 0.0170967 prot_G01706 [chloroplast] + 0.00342562 prot_P56779 [chloroplast] + 0.00150243 prot_P56781 [chloroplast] + 0.0025454 prot_P56782 [chloroplast] + 0.00239724 prot_P56790 [chloroplast] + 0.00163125 prot_P60129 [chloroplast] + 0.00139477 prot_P61839 [chloroplast] + 0.00161446 prot_P62095 [chloroplast] + 0.00152104 prot_P62100 [chloroplast] + 0.00138054 prot_P62109 [chloroplast] + 0.00172321 prot_P62113 [chloroplast] → O2, oxygen [chloroplast] + 4 H+, proton [thylakoidLumen] + 2 Plastoquinol-9 [chloroplast]
   Genes: ATTaz_0_CG10190 and ATTaz_0_CG10250 and ATTaz_0_CG10360 and ATTaz_0_CG10710 and ATTaz_0_CG10990 and ATTaz_0_1G42060 and ATTaz_0_1G59500 and ATTaz_0_1G70150 and ATTaz_0_2G13910 and ATTaz_0_2G29660 and ATTaz_0_2G29860 and ATTaz_0_3G30370 and ATTaz_0_3G46400 and ATTaz_0_4G14310 and AtCg00070 and AtCg00080 and AtCg00220 and AtCg00300 and AtCg00550 and AtCg00560 and AtCg00570 and AtCg00580 and AtCg00690 and AtCg00700

1181. photosystem II, EC 1.10.3.9
   2 H2O, water [chloroplast] + 4 H+, proton [chloroplast] + 4 Photon [chloroplast] + 2 Plastoquinone-9 [chloroplast] + 0.00847227 prot_G00279 [chloroplast] + 0.0043989 prot_G00287 [chloroplast] + 0.00585607 prot_G00307 [chloroplast] + 0.00411388 prot_G00566 [chloroplast] + 0.00354605 prot_G00567 [chloroplast] + 0.00863284 prot_G00585 [chloroplast] + 0.0105903 prot_G00714 [chloroplast] + 0.00334461 prot_G00915 [chloroplast] + 0.00747528 prot_G01159 [chloroplast] + 0.0170967 prot_G01589 [chloroplast] + 0.011025 prot_G01648 [chloroplast] + 0.00884852 prot_G01678 [chloroplast] + 0.00340117 prot_G01683 [chloroplast] + 0.0266649 prot_G01705 [chloroplast] + 0.00342562 prot_P56779 [chloroplast] + 0.00150243 prot_P56781 [chloroplast] + 0.0025454 prot_P56782 [chloroplast] + 0.00239724 prot_P56790 [chloroplast] + 0.00163125 prot_P60129 [chloroplast] + 0.00139477 prot_P61839 [chloroplast] + 0.00161446 prot_P62095 [chloroplast] + 0.00152104 prot_P62100 [chloroplast] + 0.00138054 prot_P62109 [chloroplast] + 0.00172321 prot_P62113 [chloroplast] → O2, oxygen [chloroplast] + 4 H+, proton [thylakoidLumen] + 2 Plastoquinol-9 [chloroplast]
   Genes: ATTaz_0_CG10190 and ATTaz_0_CG10250 and ATTaz_0_CG10360 and ATTaz_0_CG10700 and ATTaz_0_CG11000 and ATTaz_0_1G42060 and ATTaz_0_1G59500 and ATTaz_0_1G70150 and ATTaz_0_2G13910 and ATTaz_0_2G29660 and ATTaz_0_2G29860 and ATTaz_0_3G30370 and ATTaz_0_3G46400 and ATTaz_0_4G14310 and AtCg00070 and AtCg00080 and AtCg00220 and AtCg00300 and AtCg00550 and AtCg00560 and AtCg00570 and AtCg00580 and AtCg00690 and AtCg00700

1182. photosystem II, EC 1.10.3.9
   2 H2O, water [chloroplast] + 4 H+, proton [chloroplast] + 4 Photon [chloroplast] + 2 Plastoquinone-9 [chloroplast] + 0.00847227 prot_G00279 [chloroplast] + 0.0043989 prot_G00287 [chloroplast] + 0.00585607 prot_G00307 [chloroplast] + 0.00411388 prot_G00566 [chloroplast] + 0.00354605 prot_G00567 [chloroplast] + 0.00863284 prot_G00585 [chloroplast] + 0.00334461 prot_G00915 [chloroplast] + 0.00721216 prot_G01119 [chloroplast] + 0.0106272 prot_G01304 [chloroplast] + 0.0170967 prot_G01604 [chloroplast] + 0.0118793 prot_G01641 [chloroplast] + 0.00340117 prot_G01676 [chloroplast] + 0.0266649 prot_G01705 [chloroplast] + 0.0114665 prot_G01724 [chloroplast] + 0.00342562 prot_P56779 [chloroplast] + 0.00150243 prot_P56781 [chloroplast] + 0.0025454 prot_P56782 [chloroplast] + 0.00239724 prot_P56790 [chloroplast] + 0.00163125 prot_P60129 [chloroplast] + 0.00139477 prot_P61839 [chloroplast] + 0.00161446 prot_P62095 [chloroplast] + 0.00152104 prot_P62100 [chloroplast] + 0.00138054 prot_P62109 [chloroplast] + 0.00172321 prot_P62113 [chloroplast] → O2, oxygen [chloroplast] + 4 H+, proton [thylakoidLumen] + 2 Plastoquinol-9 [chloroplast]
   Genes: ATTaz_0_CG10050 and ATTaz_0_CG10310 and ATTaz_0_CG10360 and ATTaz_0_CG10850 and ATTaz_0_CG10860 and ATTaz_0_1G42060 and ATTaz_0_1G59500 and ATTaz_0_1G70150 and ATTaz_0_2G13910 and ATTaz_0_2G29660 and ATTaz_0_2G29860 and ATTaz_0_3G30370 and ATTaz_0_4G28460 and ATTaz_0_5G64940 and AtCg00070 and AtCg00080 and AtCg00220 and AtCg00300 and AtCg00550 and AtCg00560 and AtCg00570 and AtCg00580 and AtCg00690 and AtCg00700

1183. photosystem II, EC 1.10.3.9
   2 H2O, water [chloroplast] + 4 H+, proton [chloroplast] + 4 Photon [chloroplast] + 2 Plastoquinone-9 [chloroplast] + 0.00847227 prot_G00279 [chloroplast] + 0.0043989 prot_G00287 [chloroplast] + 0.00585607 prot_G00307 [chloroplast] + 0.00411388 prot_G00566 [chloroplast] + 0.00354605 prot_G00567 [chloroplast] + 0.00863284 prot_G00585 [chloroplast] + 0.0105903 prot_G00714 [chloroplast] + 0.00334461 prot_G00915 [chloroplast] + 0.00747528 prot_G01159 [chloroplast] + 0.00340117 prot_G01583 [chloroplast] + 0.0170967 prot_G01589 [chloroplast] + 0.00884852 prot_G01678 [chloroplast] + 0.0118793 prot_G01703 [chloroplast] + 0.0266649 prot_G01705 [chloroplast] + 0.00342562 prot_P56779 [chloroplast] + 0.00150243 prot_P56781 [chloroplast] + 0.0025454 prot_P56782 [chloroplast] + 0.00239724 prot_P56790 [chloroplast] + 0.00163125 prot_P60129 [chloroplast] + 0.00139477 prot_P61839 [chloroplast] + 0.00161446 prot_P62095 [chloroplast] + 0.00152104 prot_P62100 [chloroplast] + 0.00138054 prot_P62109 [chloroplast] + 0.00172321 prot_P62113 [chloroplast] → O2, oxygen [chloroplast] + 4 H+, proton [thylakoidLumen] + 2 Plastoquinol-9 [chloroplast]
   Genes: ATTaz_0_CG10110 and ATTaz_0_CG10250 and ATTaz_0_CG10360 and ATTaz_0_CG10700 and ATTaz_0_CG11080 and ATTaz_0_1G42060 and ATTaz_0_1G59500 and ATTaz_0_1G70150 and ATTaz_0_2G13910 and ATTaz_0_2G29660 and ATTaz_0_2G29860 and ATTaz_0_3G30370 and ATTaz_0_3G46400 and ATTaz_0_4G14310 and AtCg00070 and AtCg00080 and AtCg00220 and AtCg00300 and AtCg00550 and AtCg00560 and AtCg00570 and AtCg00580 and AtCg00690 and AtCg00700

1184. photosystem II, EC 1.10.3.9
   2 H2O, water [chloroplast] + 4 H+, proton [chloroplast] + 4 Photon [chloroplast] + 2 Plastoquinone-9 [chloroplast] + 0.00847227 prot_G00279 [chloroplast] + 0.0043989 prot_G00287 [chloroplast] + 0.00585607 prot_G00307 [chloroplast] + 0.00411388 prot_G00566 [chloroplast] + 0.00354605 prot_G00567 [chloroplast] + 0.00863284 prot_G00585 [chloroplast] + 0.0105903 prot_G00714 [chloroplast] + 0.00334461 prot_G00915 [chloroplast] + 0.00747528 prot_G01159 [chloroplast] + 0.00340117 prot_G01583 [chloroplast] + 0.0170967 prot_G01589 [chloroplast] + 0.0118793 prot_G01641 [chloroplast] + 0.0266649 prot_G01705 [chloroplast] + 0.0114665 prot_G01724 [chloroplast] + 0.00342562 prot_P56779 [chloroplast] + 0.00150243 prot_P56781 [chloroplast] + 0.0025454 prot_P56782 [chloroplast] + 0.00239724 prot_P56790 [chloroplast] + 0.00163125 prot_P60129 [chloroplast] + 0.00139477 prot_P61839 [chloroplast] + 0.00161446 prot_P62095 [chloroplast] + 0.00152104 prot_P62100 [chloroplast] + 0.00138054 prot_P62109 [chloroplast] + 0.00172321 prot_P62113 [chloroplast] → O2, oxygen [chloroplast] + 4 H+, proton [thylakoidLumen] + 2 Plastoquinol-9 [chloroplast]
   Genes: ATTaz_0_CG10050 and ATTaz_0_CG10310 and ATTaz_0_CG10360 and ATTaz_0_CG10700 and ATTaz_0_CG11080 and ATTaz_0_1G42060 and ATTaz_0_1G59500 and ATTaz_0_1G70150 and ATTaz_0_2G13910 and ATTaz_0_2G29660 and ATTaz_0_2G29860 and ATTaz_0_3G30370 and ATTaz_0_3G46400 and ATTaz_0_4G14310 and AtCg00070 and AtCg00080 and AtCg00220 and AtCg00300 and AtCg00550 and AtCg00560 and AtCg00570 and AtCg00580 and AtCg00690 and AtCg00700

1185. photosystem II, EC 1.10.3.9
   2 H2O, water [chloroplast] + 4 H+, proton [chloroplast] + 4 Photon [chloroplast] + 2 Plastoquinone-9 [chloroplast] + 0.00847227 prot_G00279 [chloroplast] + 0.0043989 prot_G00287 [chloroplast] + 0.00585607 prot_G00307 [chloroplast] + 0.00411388 prot_G00566 [chloroplast] + 0.00354605 prot_G00567 [chloroplast] + 0.00863284 prot_G00585 [chloroplast] + 0.0105903 prot_G00714 [chloroplast] + 0.00334461 prot_G00915 [chloroplast] + 0.00747528 prot_G01159 [chloroplast] + 0.0170967 prot_G01604 [chloroplast] + 0.00340117 prot_G01676 [chloroplast] + 0.0118793 prot_G01703 [chloroplast] + 0.0266649 prot_G01705 [chloroplast] + 0.0114665 prot_G01724 [chloroplast] + 0.00342562 prot_P56779 [chloroplast] + 0.00150243 prot_P56781 [chloroplast] + 0.0025454 prot_P56782 [chloroplast] + 0.00239724 prot_P56790 [chloroplast] + 0.00163125 prot_P60129 [chloroplast] + 0.00139477 prot_P61839 [chloroplast] + 0.00161446 prot_P62095 [chloroplast] + 0.00152104 prot_P62100 [chloroplast] + 0.00138054 prot_P62109 [chloroplast] + 0.00172321 prot_P62113 [chloroplast] → O2, oxygen [chloroplast] + 4 H+, proton [thylakoidLumen] + 2 Plastoquinol-9 [chloroplast]
   Genes: ATTaz_0_CG10110 and ATTaz_0_CG10310 and ATTaz_0_CG10360 and ATTaz_0_CG10850 and ATTaz_0_CG10860 and ATTaz_0_1G42060 and ATTaz_0_1G59500 and ATTaz_0_1G70150 and ATTaz_0_2G13910 and ATTaz_0_2G29660 and ATTaz_0_2G29860 and ATTaz_0_3G30370 and ATTaz_0_3G46400 and ATTaz_0_4G14310 and AtCg00070 and AtCg00080 and AtCg00220 and AtCg00300 and AtCg00550 and AtCg00560 and AtCg00570 and AtCg00580 and AtCg00690 and AtCg00700

1186. photosystem II, EC 1.10.3.9
   2 H2O, water [chloroplast] + 4 H+, proton [chloroplast] + 4 Photon [chloroplast] + 2 Plastoquinone-9 [chloroplast] + 0.00847227 prot_G00279 [chloroplast] + 0.0043989 prot_G00287 [chloroplast] + 0.00585607 prot_G00307 [chloroplast] + 0.00411388 prot_G00566 [chloroplast] + 0.00354605 prot_G00567 [chloroplast] + 0.00863284 prot_G00585 [chloroplast] + 0.0105903 prot_G00714 [chloroplast] + 0.00334461 prot_G00915 [chloroplast] + 0.00747528 prot_G01159 [chloroplast] + 0.00340117 prot_G01626 [chloroplast] + 0.0118793 prot_G01703 [chloroplast] + 0.0266649 prot_G01705 [chloroplast] + 0.0170967 prot_G01706 [chloroplast] + 0.0114665 prot_G01724 [chloroplast] + 0.00342562 prot_P56779 [chloroplast] + 0.00150243 prot_P56781 [chloroplast] + 0.0025454 prot_P56782 [chloroplast] + 0.00239724 prot_P56790 [chloroplast] + 0.00163125 prot_P60129 [chloroplast] + 0.00139477 prot_P61839 [chloroplast] + 0.00161446 prot_P62095 [chloroplast] + 0.00152104 prot_P62100 [chloroplast] + 0.00138054 prot_P62109 [chloroplast] + 0.00172321 prot_P62113 [chloroplast] → O2, oxygen [chloroplast] + 4 H+, proton [thylakoidLumen] + 2 Plastoquinol-9 [chloroplast]
   Genes: ATTaz_0_CG10110 and ATTaz_0_CG10310 and ATTaz_0_CG10360 and ATTaz_0_CG10710 and ATTaz_0_CG10990 and ATTaz_0_1G42060 and ATTaz_0_1G59500 and ATTaz_0_1G70150 and ATTaz_0_2G13910 and ATTaz_0_2G29660 and ATTaz_0_2G29860 and ATTaz_0_3G30370 and ATTaz_0_3G46400 and ATTaz_0_4G14310 and AtCg00070 and AtCg00080 and AtCg00220 and AtCg00300 and AtCg00550 and AtCg00560 and AtCg00570 and AtCg00580 and AtCg00690 and AtCg00700

1187. photosystem II, EC 1.10.3.9
   2 H2O, water [chloroplast] + 4 H+, proton [chloroplast] + 4 Photon [chloroplast] + 2 Plastoquinone-9 [chloroplast] + 0.00847227 prot_G00279 [chloroplast] + 0.0043989 prot_G00287 [chloroplast] + 0.00585607 prot_G00307 [chloroplast] + 0.00411388 prot_G00566 [chloroplast] + 0.00354605 prot_G00567 [chloroplast] + 0.00863284 prot_G00585 [chloroplast] + 0.0105903 prot_G00714 [chloroplast] + 0.00334461 prot_G00915 [chloroplast] + 0.00747528 prot_G01159 [chloroplast] + 0.0170967 prot_G01589 [chloroplast] + 0.00340117 prot_G01683 [chloroplast] + 0.0118793 prot_G01703 [chloroplast] + 0.0266649 prot_G01705 [chloroplast] + 0.0114665 prot_G01724 [chloroplast] + 0.00342562 prot_P56779 [chloroplast] + 0.00150243 prot_P56781 [chloroplast] + 0.0025454 prot_P56782 [chloroplast] + 0.00239724 prot_P56790 [chloroplast] + 0.00163125 prot_P60129 [chloroplast] + 0.00139477 prot_P61839 [chloroplast] + 0.00161446 prot_P62095 [chloroplast] + 0.00152104 prot_P62100 [chloroplast] + 0.00138054 prot_P62109 [chloroplast] + 0.00172321 prot_P62113 [chloroplast] → O2, oxygen [chloroplast] + 4 H+, proton [thylakoidLumen] + 2 Plastoquinol-9 [chloroplast]
   Genes: ATTaz_0_CG10110 and ATTaz_0_CG10310 and ATTaz_0_CG10360 and ATTaz_0_CG10700 and ATTaz_0_CG11000 and ATTaz_0_1G42060 and ATTaz_0_1G59500 and ATTaz_0_1G70150 and ATTaz_0_2G13910 and ATTaz_0_2G29660 and ATTaz_0_2G29860 and ATTaz_0_3G30370 and ATTaz_0_3G46400 and ATTaz_0_4G14310 and AtCg00070 and AtCg00080 and AtCg00220 and AtCg00300 and AtCg00550 and AtCg00560 and AtCg00570 and AtCg00580 and AtCg00690 and AtCg00700

1188. photosystem II, EC 1.10.3.9
   2 H2O, water [chloroplast] + 4 H+, proton [chloroplast] + 4 Photon [chloroplast] + 2 Plastoquinone-9 [chloroplast] + 0.00847227 prot_G00279 [chloroplast] + 0.0043989 prot_G00287 [chloroplast] + 0.00585607 prot_G00307 [chloroplast] + 0.00411388 prot_G00566 [chloroplast] + 0.00354605 prot_G00567 [chloroplast] + 0.00863284 prot_G00585 [chloroplast] + 0.0105903 prot_G00714 [chloroplast] + 0.00334461 prot_G00915 [chloroplast] + 0.00747528 prot_G01159 [chloroplast] + 0.00340117 prot_G01583 [chloroplast] + 0.0170967 prot_G01597 [chloroplast] + 0.011025 prot_G01648 [chloroplast] + 0.00884852 prot_G01678 [chloroplast] + 0.0266649 prot_G01705 [chloroplast] + 0.00342562 prot_P56779 [chloroplast] + 0.00150243 prot_P56781 [chloroplast] + 0.0025454 prot_P56782 [chloroplast] + 0.00239724 prot_P56790 [chloroplast] + 0.00163125 prot_P60129 [chloroplast] + 0.00139477 prot_P61839 [chloroplast] + 0.00161446 prot_P62095 [chloroplast] + 0.00152104 prot_P62100 [chloroplast] + 0.00138054 prot_P62109 [chloroplast] + 0.00172321 prot_P62113 [chloroplast] → O2, oxygen [chloroplast] + 4 H+, proton [thylakoidLumen] + 2 Plastoquinol-9 [chloroplast]
   Genes: ATTaz_0_CG10190 and ATTaz_0_CG10250 and ATTaz_0_CG10360 and ATTaz_0_CG10560 and ATTaz_0_CG11080 and ATTaz_0_1G42060 and ATTaz_0_1G59500 and ATTaz_0_1G70150 and ATTaz_0_2G13910 and ATTaz_0_2G29660 and ATTaz_0_2G29860 and ATTaz_0_3G30370 and ATTaz_0_3G46400 and ATTaz_0_4G14310 and AtCg00070 and AtCg00080 and AtCg00220 and AtCg00300 and AtCg00550 and AtCg00560 and AtCg00570 and AtCg00580 and AtCg00690 and AtCg00700

1189. photosystem II, EC 1.10.3.9
   2 H2O, water [chloroplast] + 4 H+, proton [chloroplast] + 4 Photon [chloroplast] + 2 Plastoquinone-9 [chloroplast] + 0.00847227 prot_G00279 [chloroplast] + 0.0043989 prot_G00287 [chloroplast] + 0.00585607 prot_G00307 [chloroplast] + 0.00411388 prot_G00566 [chloroplast] + 0.00354605 prot_G00567 [chloroplast] + 0.00863284 prot_G00585 [chloroplast] + 0.0105903 prot_G00714 [chloroplast] + 0.00334461 prot_G00915 [chloroplast] + 0.00747528 prot_G01159 [chloroplast] + 0.00340117 prot_G01583 [chloroplast] + 0.0170967 prot_G01589 [chloroplast] + 0.0118793 prot_G01641 [chloroplast] + 0.00884852 prot_G01678 [chloroplast] + 0.0266649 prot_G01705 [chloroplast] + 0.00342562 prot_P56779 [chloroplast] + 0.00150243 prot_P56781 [chloroplast] + 0.0025454 prot_P56782 [chloroplast] + 0.00239724 prot_P56790 [chloroplast] + 0.00163125 prot_P60129 [chloroplast] + 0.00139477 prot_P61839 [chloroplast] + 0.00161446 prot_P62095 [chloroplast] + 0.00152104 prot_P62100 [chloroplast] + 0.00138054 prot_P62109 [chloroplast] + 0.00172321 prot_P62113 [chloroplast] → O2, oxygen [chloroplast] + 4 H+, proton [thylakoidLumen] + 2 Plastoquinol-9 [chloroplast]
   Genes: ATTaz_0_CG10050 and ATTaz_0_CG10250 and ATTaz_0_CG10360 and ATTaz_0_CG10700 and ATTaz_0_CG11080 and ATTaz_0_1G42060 and ATTaz_0_1G59500 and ATTaz_0_1G70150 and ATTaz_0_2G13910 and ATTaz_0_2G29660 and ATTaz_0_2G29860 and ATTaz_0_3G30370 and ATTaz_0_3G46400 and ATTaz_0_4G14310 and AtCg00070 and AtCg00080 and AtCg00220 and AtCg00300 and AtCg00550 and AtCg00560 and AtCg00570 and AtCg00580 and AtCg00690 and AtCg00700

1190. photosystem II, EC 1.10.3.9
   2 H2O, water [chloroplast] + 4 H+, proton [chloroplast] + 4 Photon [chloroplast] + 2 Plastoquinone-9 [chloroplast] + 0.00847227 prot_G00279 [chloroplast] + 0.0043989 prot_G00287 [chloroplast] + 0.00585607 prot_G00307 [chloroplast] + 0.00411388 prot_G00566 [chloroplast] + 0.00354605 prot_G00567 [chloroplast] + 0.00863284 prot_G00585 [chloroplast] + 0.0105903 prot_G00714 [chloroplast] + 0.00334461 prot_G00915 [chloroplast] + 0.00747528 prot_G01159 [chloroplast] + 0.0170967 prot_G01604 [chloroplast] + 0.00340117 prot_G01676 [chloroplast] + 0.00884852 prot_G01678 [chloroplast] + 0.0118793 prot_G01703 [chloroplast] + 0.0266649 prot_G01705 [chloroplast] + 0.00342562 prot_P56779 [chloroplast] + 0.00150243 prot_P56781 [chloroplast] + 0.0025454 prot_P56782 [chloroplast] + 0.00239724 prot_P56790 [chloroplast] + 0.00163125 prot_P60129 [chloroplast] + 0.00139477 prot_P61839 [chloroplast] + 0.00161446 prot_P62095 [chloroplast] + 0.00152104 prot_P62100 [chloroplast] + 0.00138054 prot_P62109 [chloroplast] + 0.00172321 prot_P62113 [chloroplast] → O2, oxygen [chloroplast] + 4 H+, proton [thylakoidLumen] + 2 Plastoquinol-9 [chloroplast]
   Genes: ATTaz_0_CG10110 and ATTaz_0_CG10250 and ATTaz_0_CG10360 and ATTaz_0_CG10850 and ATTaz_0_CG10860 and ATTaz_0_1G42060 and ATTaz_0_1G59500 and ATTaz_0_1G70150 and ATTaz_0_2G13910 and ATTaz_0_2G29660 and ATTaz_0_2G29860 and ATTaz_0_3G30370 and ATTaz_0_3G46400 and ATTaz_0_4G14310 and AtCg00070 and AtCg00080 and AtCg00220 and AtCg00300 and AtCg00550 and AtCg00560 and AtCg00570 and AtCg00580 and AtCg00690 and AtCg00700

1191. photosystem II, EC 1.10.3.9
   2 H2O, water [chloroplast] + 4 H+, proton [chloroplast] + 4 Photon [chloroplast] + 2 Plastoquinone-9 [chloroplast] + 0.00847227 prot_G00279 [chloroplast] + 0.0043989 prot_G00287 [chloroplast] + 0.00585607 prot_G00307 [chloroplast] + 0.00411388 prot_G00566 [chloroplast] + 0.00354605 prot_G00567 [chloroplast] + 0.00863284 prot_G00585 [chloroplast] + 0.0105903 prot_G00714 [chloroplast] + 0.00334461 prot_G00915 [chloroplast] + 0.00747528 prot_G01159 [chloroplast] + 0.0170967 prot_G01604 [chloroplast] + 0.0118793 prot_G01641 [chloroplast] + 0.00340117 prot_G01676 [chloroplast] + 0.0266649 prot_G01705 [chloroplast] + 0.0114665 prot_G01724 [chloroplast] + 0.00342562 prot_P56779 [chloroplast] + 0.00150243 prot_P56781 [chloroplast] + 0.0025454 prot_P56782 [chloroplast] + 0.00239724 prot_P56790 [chloroplast] + 0.00163125 prot_P60129 [chloroplast] + 0.00139477 prot_P61839 [chloroplast] + 0.00161446 prot_P62095 [chloroplast] + 0.00152104 prot_P62100 [chloroplast] + 0.00138054 prot_P62109 [chloroplast] + 0.00172321 prot_P62113 [chloroplast] → O2, oxygen [chloroplast] + 4 H+, proton [thylakoidLumen] + 2 Plastoquinol-9 [chloroplast]
   Genes: ATTaz_0_CG10050 and ATTaz_0_CG10310 and ATTaz_0_CG10360 and ATTaz_0_CG10850 and ATTaz_0_CG10860 and ATTaz_0_1G42060 and ATTaz_0_1G59500 and ATTaz_0_1G70150 and ATTaz_0_2G13910 and ATTaz_0_2G29660 and ATTaz_0_2G29860 and ATTaz_0_3G30370 and ATTaz_0_3G46400 and ATTaz_0_4G14310 and AtCg00070 and AtCg00080 and AtCg00220 and AtCg00300 and AtCg00550 and AtCg00560 and AtCg00570 and AtCg00580 and AtCg00690 and AtCg00700